Cardiolipin Biosynthesis CL(i-14:0/i-19:0/20:0/a-21:0) (SMP0474705)

Organism: Homo sapiens
Category: Metabolite Pathway / Metabolic

Summary
Cardiolipin (CL) is an important component of the inner mitochondrial membrane where it constitutes about 20% of the total lipid composition. It is essential for the optimal function of numerous enzymes that are involved in mitochondrial energy metabolism (Wikipedia). Cardiolipin biosynthesis occurs mainly in the mitochondria, but there also exists an alternative synthesis route for CDP-diacylglycerol that takes place in the endoplasmic reticulum. This second route may supplement this pathway. All membrane-localized enzymes are coloured dark green in the image. First, dihydroxyacetone phosphate (or glycerone phosphate) from glycolysis is used by the cytosolic enzyme glycerol-3-phosphate dehydrogenase [NAD(+)] to synthesize sn-glycerol 3-phosphate. Second, the mitochondrial outer membrane enzyme glycerol-3-phosphate acyltransferase esterifies an acyl-group to the sn-1 position of sn-glycerol 3-phosphate to form 1-acyl-sn-glycerol 3-phosphate (lysophosphatidic acid or LPA). Third, the enzyme 1-acyl-sn-glycerol-3-phosphate acyltransferase converts LPA into phosphatidic acid (PA or 1,2-diacyl-sn-glycerol 3-phosphate) by esterifying an acyl-group to the sn-2 position of the glycerol backbone. PA is then transferred to the inner mitochondrial membrane to continue cardiolipin synthesis. Fourth, magnesium-dependent phosphatidate cytidylyltransferase catalyzes the conversion of PA into CDP-diacylglycerol. Fifth, CDP-diacylglycerol--glycerol-3-phosphate 3-phosphatidyltransferase synthesizes phosphatidylglycerophosphate (PGP). Sixth, phosphatidylglycerophosphatase and protein-tyrosine phosphatase dephosphorylates PGP to form phosphatidylglycerol (PG). Last, cardiolipin synthase catalyzes the synthesis of cardiolipin by transferring a phosphatidyl group from a second CDP-diacylglycerol to PG. It requires a divalent metal cation cofactor.

References
PMID 16678169, PMID 21173190, PMID 22409430, PMID 24549054, PMID 7772607, PMID 14702039, PMID 17974005